Purine catabolism in Escherichia coli 2534 86
Subsystem of AGORA2 Escherichia coli 2534 86, a genome-scale metabolic model of Escherichia coli 2534 86, version 2.01. It holds 17 reactions and 24 genes.

1. 5aizc decarboxylase (5AIZCDC), EC 4.1.1.21
   5-amino-1-(5-phospho-D-ribosyl)imidazole-4-carboxylate + H+ => 5-amino-1-(5-phospho-D-ribosyl)imidazole + CO2  (cytosol)
   Genes: (EC253486_RS19995 and EC253486_RS20000) or EC253486_RS20000 or EC253486_RS19995

2. 5-Hydroxyisourate amidohydrolase (5HISAH)
   5-Hydroxyisourate + H2O <=> 5-Hydroxy-2-oxo-4-ureido-2,5-dihydro-1H-imidazole-5-carboxylate + H+  (cytosol)
   Genes: WP_000126556.1 or EC253486_RS16870

3. Adenosine Deaminase (ADA), EC 3.5.4.4
   Adenosine + H2O + H+ => Inosine + Ammonium  (cytosol)
   Genes: WP_000567490.1 or EC253486_RS13745

4. Purine-Nucleoside Phosphorylase (Inosine) (PUNP5), EC 2.4.2.1, 2.4.2.15
   Inosine + phosphate <=> Hypoxanthine + alpha-D-Ribose 1-phosphate  (cytosol)
   Genes: EC253486_RS22765 or EC253486_RS09250 or (WP_000084573.1 or WP_000224877.1)

5. Purine-Nucleoside Phosphorylase (Deoxyinosine) (PUNP6), EC 2.4.2.1, 2.4.2.4
   Deoxyinosine + phosphate <=> 2-Deoxy-D-ribose 1-phosphate + Hypoxanthine  (cytosol)
   Genes: EC253486_RS22765 or EC253486_RS09250 or (WP_000084573.1 or WP_000224877.1)

6. Purine-Nucleoside Phosphorylase (Deoxyadenosine) (PUNP2), EC 2.4.2.1
   2-deoxyadenosine + phosphate <=> 2-Deoxy-D-ribose 1-phosphate + Adenine  (cytosol)
   Genes: EC253486_RS22765 or EC253486_RS09250 or (WP_000224877.1 or WP_000084573.1)

7. Purine-Nucleoside Phosphorylase (Deoxyguanosine) (PUNP4), EC 2.4.2.1, 2.4.2.4
   Deoxyguanosine + phosphate <=> 2-Deoxy-D-ribose 1-phosphate + Guanine  (cytosol)
   Genes: EC253486_RS22765 or EC253486_RS09250 or (WP_000084573.1 or WP_000224877.1)

8. Guanine Deaminase (GUAD), EC 3.5.4.3
   Guanine + H2O + H+ => Ammonium + Xanthine  (cytosol)
   Genes: (WP_001295158.1 or EC253486_RS07060) or (WP_000567490.1 or EC253486_RS13745)

9. Xanthine phosphoribosyltransferase, reversible (XPPTr), EC 2.4.2.22, 2.4.2.8
   Diphosphate + Xanthosine 5-phosphate <=> 5-Phospho-alpha-D-ribose 1-diphosphate + Xanthine  (cytosol)
   Genes: EC253486_RS22090 or EC253486_RS21245 or WP_001291990.1

10. Xanthine:NAD+ Oxidoreductase (r0502), EC 1.17.1.4
   H2O + NAD+ + Xanthine => H+ + NADH + Urate  (cytosol)
   Genes: EC253486_RS07145 and EC253486_RS07140 and EC253486_RS07135

11. Purine-Nucleoside Phosphorylase (Guanosine) (PUNP3), EC 2.4.2.1, 2.4.2.15
   Guanosine + phosphate <=> Guanine + alpha-D-Ribose 1-phosphate  (cytosol)
   Genes: EC253486_RS22765 or EC253486_RS09250 or (WP_000224877.1 or WP_000084573.1)

12. Purine nucleoside:orthophosphate ribosyltransferase (PNSDOPRT)
   Nebularine + phosphate <=> Purine + alpha-D-Ribose 1-phosphate  (cytosol)
   Genes: WP_000084573.1 or WP_000224877.1

13. adenosine hydrolase (ADNUC), EC 3.2.2.8
   Adenosine + H2O => Adenine + D-ribose  (cytosol)
   Genes: EC253486_RS22550 or EC253486_RS10615

14. allantoinase (ALLTN), EC 3.5.2.5
   Allantoin + H2O => allantoate + H+  (cytosol)
   Genes: EC253486_RS20050

15. 5-Nucleotidase (IMP) (NTD11), EC 3.1.3.5, 3.1.3.99
   H2O + IMP => Inosine + phosphate  (cytosol)
   Genes: EC253486_RS20185

16. ureidoglycolate dehydrogenase (URDGLYCD), EC 1.1.1.154
   NAD+ + (-)-Ureidoglycolate => H+ + NADH + Oxalureate  (cytosol)
   Genes: (EC253486_RS20025 or WP_000703909.1) or (WP_000703909.1 or EC253486_RS20025)

17. (S)-urdglyc[c]:nad[c]P+ oxidoreductase (URDGLYCR), EC 1.1.1.154
   NADP+ + (-)-Ureidoglycolate <=> H+ + NADPH + Oxalureate  (cytosol)
   Genes: (EC253486_RS20025 or WP_000703909.1) or (EC253486_RS20025 or WP_000703909.1)

Genes: EC253486_RS19995, EC253486_RS20000, WP_000126556.1, EC253486_RS16870, WP_000567490.1, EC253486_RS13745, EC253486_RS22550, EC253486_RS10615, EC253486_RS20050, WP_001295158.1, EC253486_RS07060, EC253486_RS20185, WP_000084573.1, WP_000224877.1, EC253486_RS22765, EC253486_RS09250, EC253486_RS20025, WP_000703909.1, EC253486_RS22090, EC253486_RS21245, WP_001291990.1, EC253486_RS07145, EC253486_RS07140, EC253486_RS07135